thiamine formation from pyrithiamine and oxythiamine (yeast) in Ectocarpus
Subsystem of 16bestgem Ectocarpus sp7, a genome-scale metabolic model of Ectocarpus. It holds 4 reactions and 4 genes.

1. ATP:4-amino-5-hydroxymethyl-2-methylpyrimidine 5-phosphotransferase (OHMETPYRKIN-RXN)
   ATP + 4-amino-2-methyl-5-pyrimidinemethanol -> H+ + ADP + 4-amino-2-methyl-5-(phosphooxymethyl)pyrimidine  (cytosol)
   Genes: (Ec_06_006870_1) or (Ec_14_000170_1) or (Ec_00_006530_1)

2. ATP:4-amino-2-methyl-5-phosphomethylpyrimidine phosphotransferase (PYRIMSYN3-RXN)
   4-amino-2-methyl-5-(phosphooxymethyl)pyrimidine + ATP -> 4-amino-2-methyl-5-(diphosphooxymethyl)pyrimidine + ADP  (cytosol)
   Genes: (Ec_06_006870_1) or (Ec_14_000170_1) or (Ec_00_006530_1)

3. 2-Methyl-4-amino-5-hydroxymethylpyrimidine-diphosphate:4-methyl-5- (THI-P-SYN-RXN)
   4-methyl-5-(2-phosphooxyethyl)thiazole + 4-amino-2-methyl-5-(diphosphooxymethyl)pyrimidine + H+ -> thiamine phosphate + diphosphate  (cytosol)
   Genes: (Ec_06_006870_1) or (Ec_14_000170_1)

4. ATP:4-methyl-5-(2-hydroxyethyl)-thiazole 2-phosphotransferase (THIAZOLSYN3-RXN)
   ATP + 5-(2-hydroxyethyl)-4-methylthiazole -> H+ + ADP + 4-methyl-5-(2-phosphooxyethyl)thiazole  (cytosol)
   Genes: Ec_01_008860_1

Genes: Ec_06_006870_1, Ec_14_000170_1, Ec_00_006530_1, Ec_01_008860_1